Cell Envelope Biosynthesis in Corynebacterium variabile NRRL B 4201
Subsystem of EMBL GEMs Corynebacterium variabile NRRL B 4201, a genome-scale metabolic model of Corynebacterium variabile NRRL B 4201. It holds 104 reactions and 47 genes.
The model file names no subsystems; reactions are grouped by the subsystem or pathway that their identifiers have in BiGG, VMH, KEGG or MetaCyc, so a group may be only a fragment of its pathway.

- Acetoacetyl-ACP + H+ + Nicotinamide adenine dinucleotide phosphate - reduced <=> (3R)-3-Hydroxyacyl-[acyl-carrier protein] + Nicotinamide adenine dinucleotide phosphate in the cytosol. 3-oxoacyl-[acyl-carrier-protein] reductase (n-C4:0) (EC 1.1.1.100), encoded by WP_030146174.1 or WP_030193795.1 or WP_030197944.1 or WP_030198569.1 or WP_043416868.1 or WP_081920296.1.
- (3R)-3-Hydroxyacyl-[acyl-carrier protein] => But-2-enoyl-[acyl-carrier protein] + H2O in the cytosol. 3-hydroxyacyl-[acyl-carrier-protein] dehydratase (n-C4:0) (EC 4.2.1.58), no gene assigned.
- But-2-enoyl-[acyl-carrier protein] + H+ + Nicotinamide adenine dinucleotide - reduced => Butyryl-ACP (n-C4:0ACP) + Nicotinamide adenine dinucleotide in the cytosol. Enoyl-[acyl-carrier-protein] reductase (NADH) (n-C4:0) (EC 2.3.1.-), no gene assigned.
- Butyryl-ACP (n-C4:0ACP) + H+ + Malonyl-[acyl-carrier protein] => 3-Oxohexanoyl-[acyl-carrier protein] + Acyl carrier protein + CO2 in the cytosol. 3-oxoacyl-[acyl-carrier-protein] synthase (n-C6:0) (EC 2.3.1.86), encoded by WP_030146441.1 or WP_030146596.1.
- 3-Oxohexanoyl-[acyl-carrier protein] + H+ + Nicotinamide adenine dinucleotide phosphate - reduced <=> (R)-3-Hydroxyhexanoyl-[acyl-carrier protein] + Nicotinamide adenine dinucleotide phosphate in the cytosol. 3-oxoacyl-[acyl-carrier-protein] reductase (n-C6:0) (EC 2.3.1.86), encoded by WP_030146174.1 or WP_030193795.1 or WP_030197944.1 or WP_030198569.1 or WP_043416868.1 or WP_081920296.1.
- (R)-3-Hydroxyhexanoyl-[acyl-carrier protein] => H2O + Trans-Hex-2-enoyl-[acyl-carrier protein] in the cytosol. 3-hydroxyacyl-[acyl-carrier-protein] dehydratase (n-C6:0) (EC 4.2.1.59), no gene assigned.
- H+ + Nicotinamide adenine dinucleotide phosphate - reduced + Trans-Hex-2-enoyl-[acyl-carrier protein] => Hexanoyl-ACP (n-C6:0ACP) + Nicotinamide adenine dinucleotide phosphate in the cytosol. Enoyl-[acyl-carrier-protein] reductase (NADPH) (n-C6:0) (EC 2.3.1.86), no gene assigned.
- H+ + Hexanoyl-ACP (n-C6:0ACP) + Malonyl-[acyl-carrier protein] => 3-Oxooctanoyl-[acyl-carrier protein] + Acyl carrier protein + CO2 in the cytosol. 3-oxoacyl-[acyl-carrier-protein] synthase (n-C8:0) (EC 2.3.1.86), encoded by WP_030146441.1 or WP_030146596.1.
- 3-Oxooctanoyl-[acyl-carrier protein] + H+ + Nicotinamide adenine dinucleotide phosphate - reduced <=> (R)-3-Hydroxyoctanoyl-[acyl-carrier protein] + Nicotinamide adenine dinucleotide phosphate in the cytosol. 3-oxoacyl-[acyl-carrier-protein] reductase (n-C8:0) (EC 2.3.1.86), encoded by WP_030146174.1 or WP_030193795.1 or WP_030197944.1 or WP_030198569.1 or WP_043416868.1 or WP_081920296.1.
- Acyl carrier protein + ATP + Tetradecanoate (n-C14:0) => AMP + Myristoyl-ACP (n-C14:0ACP) + Diphosphate in the cytosol. Acyl-[acyl-carrier-protein] synthetase (n-C14:0) (EC 6.2.1.20), no gene assigned.
- H+ + Malonyl-[acyl-carrier protein] + Myristoyl-ACP (n-C14:0ACP) => 3-Oxohexadecanoyl-[acyl-carrier protein] + Acyl carrier protein + CO2 in the cytosol. 3-oxoacyl-[acyl-carrier-protein] synthase (n-C16:0) (EC 2.3.1.86), encoded by WP_030146441.1 or WP_030146596.1.
- 3-Oxohexadecanoyl-[acyl-carrier protein] + H+ + Nicotinamide adenine dinucleotide phosphate - reduced <=> R-3-hydroxypalmitoyl-[acyl-carrier protein] + Nicotinamide adenine dinucleotide phosphate in the cytosol. 3-oxoacyl-[acyl-carrier-protein] reductase (n-C16:0) (EC 2.3.1.86), encoded by WP_030146174.1 or WP_030193795.1 or WP_030197944.1 or WP_030198569.1 or WP_043416868.1 or WP_081920296.1.
- R-3-hydroxypalmitoyl-[acyl-carrier protein] => H2O + Trans-Hexadec-2-enoyl-[acyl-carrier protein] in the cytosol. 3-hydroxyacyl-[acyl-carrier-protein] dehydratase (n-C16:0) (EC 4.2.1.59), no gene assigned.
- H+ + Nicotinamide adenine dinucleotide - reduced + Trans-Hexadec-2-enoyl-[acyl-carrier protein] => Nicotinamide adenine dinucleotide + Palmitoyl-ACP (n-C16:0ACP) in the cytosol. Enoyl-[acyl-carrier-protein] reductase (NADH) (n-C16:0) (EC 1.3.1.9), no gene assigned.
- H+ + Malonyl-[acyl-carrier protein] + Palmitoyl-ACP (n-C16:0ACP) => 3-Oxooctadecanoyl-[acyl-carrier protein] + Acyl carrier protein + CO2 in the cytosol. 3-oxoacyl-[acyl-carrier-protein] synthase (n-C18:0) (EC 2.3.1.41), encoded by WP_030146441.1 or WP_030146596.1.
- 3-Oxooctadecanoyl-[acyl-carrier protein] + H+ + Nicotinamide adenine dinucleotide phosphate - reduced <=> (R)-3-Hydroxyoctadecanoyl-[acyl-carrier protein] + Nicotinamide adenine dinucleotide phosphate in the cytosol. 3-oxoacyl-[acyl-carrier-protein] reductase (n-C18:0) (EC 1.1.1.100), encoded by WP_030146174.1 or WP_030193795.1 or WP_030197944.1 or WP_030198569.1 or WP_043416868.1 or WP_081920296.1.
- (R)-3-Hydroxyoctadecanoyl-[acyl-carrier protein] => H2O + Trans-octadec-2-enoyl-[acyl-carrier protein] in the cytosol. 3-hydroxyacyl-[acyl-carrier-protein] dehydratase (n-C18:0) (EC 4.2.1.61), no gene assigned.
- H+ + Nicotinamide adenine dinucleotide - reduced + Trans-octadec-2-enoyl-[acyl-carrier protein] => Nicotinamide adenine dinucleotide + Octadecanoyl-ACP (n-C18:0ACP) in the cytosol. Enoyl-[acyl-carrier-protein] reductase (NADH) (n-C18:0) (EC 1.3.1.9), no gene assigned.
- Acyl carrier protein + ATP + Tetradecenoate (n-C14:1) => AMP + Diphosphate + Cis-tetradec-7-enoyl-[acyl-carrier protein] (n-C14:1) in the cytosol. Acyl-[acyl-carrier-protein] synthetase  (n-C14:1) (EC 6.2.1.20), no gene assigned.
- H+ + Malonyl-[acyl-carrier protein] + Cis-tetradec-7-enoyl-[acyl-carrier protein] (n-C14:1) => 3-oxo-cis-palm-9-eoyl-[acyl-carrier protein] + Acyl carrier protein + CO2 in the cytosol. 3-oxoacyl-[acyl-carrier-protein] synthase (n-C16:1) (EC 2.3.1.41), encoded by WP_030146441.1 or WP_030146596.1.
- 3-oxo-cis-palm-9-eoyl-[acyl-carrier protein] + H+ + Nicotinamide adenine dinucleotide phosphate - reduced => (R)-3-hydroxy-cis-palm-9-eoyl-[acyl-carrier protein] + Nicotinamide adenine dinucleotide phosphate in the cytosol. 3-oxoacyl-[acyl-carrier-protein] reductase (n-C16:1) (EC 1.1.1.100), encoded by WP_030146174.1 or WP_030193795.1 or WP_030197944.1 or WP_030198569.1 or WP_043416868.1 or WP_081920296.1.
- (R)-3-hydroxy-cis-palm-9-eoyl-[acyl-carrier protein] => H2O + Trans-3-cis-9-palmitoleoyl-[acyl-carrier protein] in the cytosol. 3-hydroxyacyl-[acyl-carrier-protein] dehydratase (n-C16:1) (EC 4.2.1.61), no gene assigned.
- H+ + Nicotinamide adenine dinucleotide - reduced + Trans-3-cis-9-palmitoleoyl-[acyl-carrier protein] => Cis-hexadec-9-enoyl-[acyl-carrier protein] (n-C16:1) + Nicotinamide adenine dinucleotide in the cytosol. Enoyl-[acyl-carrier-protein] reductase (NADH) (n-C16:1) (EC 1.3.1.9), no gene assigned.
- H+ + Cis-hexadec-9-enoyl-[acyl-carrier protein] (n-C16:1) + Malonyl-[acyl-carrier protein] => 3-oxo-cis-vacc-11-enoyl-[acyl-carrier protein] + Acyl carrier protein + CO2 in the cytosol. 3-oxoacyl-[acyl-carrier-protein] synthase (n-C18:1) (EC 2.3.1.179), encoded by WP_030146441.1 or WP_030146596.1.
- 3-oxo-cis-vacc-11-enoyl-[acyl-carrier protein] + H+ + Nicotinamide adenine dinucleotide phosphate - reduced => (R)-3-hydroxy-cis-vacc-11-enoyl-[acyl-carrier protein] + Nicotinamide adenine dinucleotide phosphate in the cytosol. 3-oxoacyl-[acyl-carrier-protein] reductase (n-C18:1) (EC 1.1.1.100), encoded by WP_030146174.1 or WP_030193795.1 or WP_030197944.1 or WP_030198569.1 or WP_043416868.1 or WP_081920296.1.
- (R)-3-hydroxy-cis-vacc-11-enoyl-[acyl-carrier protein] => H2O + Trans-3-cis-11-vacceoyl-[acyl-carrier protein] in the cytosol. 3-hydroxyacyl-[acyl-carrier-protein] dehydratase (n-C18:1) (EC 4.2.1.61), no gene assigned.
- H+ + Nicotinamide adenine dinucleotide - reduced + Trans-3-cis-11-vacceoyl-[acyl-carrier protein] => Nicotinamide adenine dinucleotide + Cis-octadec-11-enoyl-[acyl-carrier protein] (n-C18:1) in the cytosol. Enoyl-[acyl-carrier-protein] reductase (NADH) (n-C18:1) (EC 1.3.1.9), no gene assigned.
- Acyl carrier protein + ATP + Hexadecanoate (n-C16:0) => AMP + Palmitoyl-ACP (n-C16:0ACP) + Diphosphate in the cytosol. Acyl-[acyl-carrier-protein] synthetase  (n-C16:0) (EC 6.2.1.20), no gene assigned.
- Acyl carrier protein + ATP + Hexadecenoate (n-C16:1) => AMP + Cis-hexadec-9-enoyl-[acyl-carrier protein] (n-C16:1) + Diphosphate in the cytosol. Acyl-[acyl-carrier-protein] synthetase  (n-C16:1), no gene assigned.
- Acyl carrier protein + ATP + Octadecenoate (n-C18:1) => AMP + Cis-octadec-11-enoyl-[acyl-carrier protein] (n-C18:1) + Diphosphate in the cytosol. Acyl-[acyl-carrier-protein] synthetase  (n-C18:1), no gene assigned.
- Acyl carrier protein + ATP + Octadecanoate (n-C18:0) => AMP + Octadecanoyl-ACP (n-C18:0ACP) + Diphosphate in the cytosol. Acyl-[acyl-carrier-protein] synthetase  (n-C18:0) (EC 6.2.1.20), no gene assigned.
- Acyl carrier protein + ATP + Dodecanoate (n-C12:0) => AMP + Dodecanoyl-ACP (n-C12:0ACP) + Diphosphate in the cytosol. Acyl-[acyl-carrier-protein] synthetase  (n-C12:0) (EC 6.2.1.), no gene assigned.
- Dodecanoyl-ACP (n-C12:0ACP) + H+ + Malonyl-[acyl-carrier protein] => 3-Oxotetradecanoyl-[acyl-carrier protein] + Acyl carrier protein + CO2 in the cytosol. 3-oxoacyl-[acyl-carrier-protein] synthase (n-C14:0) (EC 2.3.1.86), encoded by WP_030146441.1 or WP_030146596.1.
- 3-Oxotetradecanoyl-[acyl-carrier protein] + H+ + Nicotinamide adenine dinucleotide phosphate - reduced <=> (R)-3-Hydroxytetradecanoyl-[acyl-carrier protein] + Nicotinamide adenine dinucleotide phosphate in the cytosol. 3-oxoacyl-[acyl-carrier-protein] reductase (n-C14:0) (EC 2.3.1.86), encoded by WP_030146174.1 or WP_030193795.1 or WP_030197944.1 or WP_030198569.1 or WP_043416868.1 or WP_081920296.1.
- Acyl carrier protein + ATP + Decanoate (n-C10:0) => AMP + Decanoyl-ACP (n-C10:0ACP) + Diphosphate in the cytosol. Acyl-[acyl-carrier-protein] synthetase  (n-C10:0) (EC 6.2.1.20), no gene assigned.
- Decanoyl-ACP (n-C10:0ACP) + H+ + Malonyl-[acyl-carrier protein] => 3-Oxododecanoyl-[acyl-carrier protein] + Acyl carrier protein + CO2 in the cytosol. 3-oxoacyl-[acyl-carrier-protein] synthase (n-C12:0) (EC 2.3.1.86), encoded by WP_030146441.1 or WP_030146596.1.
- 3-Oxododecanoyl-[acyl-carrier protein] + H+ + Nicotinamide adenine dinucleotide phosphate - reduced <=> (R)-3-Hydroxydodecanoyl-[acyl-carrier protein] + Nicotinamide adenine dinucleotide phosphate in the cytosol. 3-oxoacyl-[acyl-carrier-protein] reductase (n-C12:0) (EC 2.3.1.86), encoded by WP_030146174.1 or WP_030193795.1 or WP_030197944.1 or WP_030198569.1 or WP_043416868.1 or WP_081920296.1.
- Acyl carrier protein + ATP + Octanoate (n-C8:0) => AMP + Octanoyl-ACP (n-C8:0ACP) + Diphosphate in the cytosol. Acyl-[acyl-carrier-protein] synthetase  (n-C8:0) (EC 6.2.1.), no gene assigned.
- H+ + Malonyl-[acyl-carrier protein] + Octanoyl-ACP (n-C8:0ACP) => 3-Oxodecanoyl-[acyl-carrier protein] + Acyl carrier protein + CO2 in the cytosol. 3-oxoacyl-[acyl-carrier-protein] synthase (n-C10:0) (EC 2.3.1.86), encoded by WP_030146441.1 or WP_030146596.1.
- 3-Oxodecanoyl-[acyl-carrier protein] + H+ + Nicotinamide adenine dinucleotide phosphate - reduced <=> (R)-3-Hydroxydecanoyl-[acyl-carrier protein] + Nicotinamide adenine dinucleotide phosphate in the cytosol. 3-oxoacyl-[acyl-carrier-protein] reductase (n-C10:0) (EC 2.3.1.86), encoded by WP_030146174.1 or WP_030193795.1 or WP_030197944.1 or WP_030198569.1 or WP_043416868.1 or WP_081920296.1.
- (R)-3-Hydroxydecanoyl-[acyl-carrier protein] => H2O + Trans-Dec-2-enoyl-[acyl-carrier protein] in the cytosol. 3-hydroxyacyl-[acyl-carrier-protein] dehydratase (n-C10:0) (EC 4.2.1.59), no gene assigned.
- Trans-Dec-2-enoyl-[acyl-carrier protein] <=> Cis-dec-3-enoyl-[acyl-carrier protein] (n-C10:1) in the cytosol. Trans-2-decenoyl-ACP isomerase, no gene assigned.
- Cis-dec-3-enoyl-[acyl-carrier protein] (n-C10:1) + H+ + Malonyl-[acyl-carrier protein] => 3-oxo-cis-dodec-5-enoyl-[acyl-carrier protein] + Acyl carrier protein + CO2 in the cytosol. 3-oxoacyl-[acyl-carrier-protein] synthase (n-C12:1) (EC 2.3.1.41), encoded by WP_030146441.1 or WP_030146596.1.
- 3-oxo-cis-dodec-5-enoyl-[acyl-carrier protein] + H+ + Nicotinamide adenine dinucleotide phosphate - reduced => (R)-3-hydroxy-cis-dodec-5-enoyl-[acyl-carrier protein] + Nicotinamide adenine dinucleotide phosphate in the cytosol. 3-oxoacyl-[acyl-carrier-protein] reductase (n-C12:1) (EC 1.1.1.100), encoded by WP_030146174.1 or WP_030193795.1 or WP_030197944.1 or WP_030198569.1 or WP_043416868.1 or WP_081920296.1.
- (R)-3-hydroxy-cis-dodec-5-enoyl-[acyl-carrier protein] => H2O + Trans-3-cis-5-dodecenoyl-[acyl-carrier protein] in the cytosol. 3-hydroxyacyl-[acyl-carrier-protein] dehydratase (n-C12:1) (EC 4.2.1.61), no gene assigned.
- H+ + Nicotinamide adenine dinucleotide phosphate - reduced + Trans-3-cis-5-dodecenoyl-[acyl-carrier protein] => Cis-dodec-5-enoyl-[acyl-carrier protein] (n-C12:1) + Nicotinamide adenine dinucleotide phosphate in the cytosol. Enoyl-[acyl-carrier-protein] reductase (NADPH) (n-C12:1) (EC 1.3.1.10), no gene assigned.
- Cis-dodec-5-enoyl-[acyl-carrier protein] (n-C12:1) + H+ + Malonyl-[acyl-carrier protein] => 3-oxo-cis-myristol-7-eoyl-[acyl-carrier protein] + Acyl carrier protein + CO2 in the cytosol. 3-oxoacyl-[acyl-carrier-protein] synthase (n-C14:1) (EC 2.3.1.41), encoded by WP_030146441.1 or WP_030146596.1.
- 3-oxo-cis-myristol-7-eoyl-[acyl-carrier protein] + H+ + Nicotinamide adenine dinucleotide phosphate - reduced => (R)-3-hydroxy-cis-myristol-7-eoyl-[acyl-carrier protein] + Nicotinamide adenine dinucleotide phosphate in the cytosol. 3-oxoacyl-[acyl-carrier-protein] reductase (n-C14:1) (EC 1.1.1.100), encoded by WP_030146174.1 or WP_030193795.1 or WP_030197944.1 or WP_030198569.1 or WP_043416868.1 or WP_081920296.1.
- (R)-3-hydroxy-cis-myristol-7-eoyl-[acyl-carrier protein] => H2O + Trans-3-cis-7-myristoleoyl-[acyl-carrier protein] in the cytosol. 3-hydroxyacyl-[acyl-carrier-protein] dehydratase (n-C14:1) (EC 4.2.1.61), no gene assigned.
- H+ + Nicotinamide adenine dinucleotide - reduced + Trans-3-cis-7-myristoleoyl-[acyl-carrier protein] => Nicotinamide adenine dinucleotide + Cis-tetradec-7-enoyl-[acyl-carrier protein] (n-C14:1) in the cytosol. Enoyl-[acyl-carrier-protein] reductase (NADH) (n-C14:1) (EC 1.3.1.9), no gene assigned.
- 2 D-Alanine + ATP <=> ADP + D-Alanyl-D-alanine + H+ + Phosphate in the cytosol. D-alanine-D-alanine ligase (reversible) (EC 6.3.2.4), encoded by WP_030146700.1.
- D-Alanyl-D-alanine + ATP + UDP-N-acetylmuramoyl-L-alanyl-D-gamma-glutamyl-meso-2,6-diaminopimelate => ADP + H+ + Phosphate + UDP-N-acetylmuramoyl-L-alanyl-D-glutamyl-meso-2,6-diaminopimeloyl-D-alanyl-D-alanine in the cytosol. UDP-N-acetylmuramoyl-L-alanyl-D-glutamyl-meso-2,6-diaminopimeloyl-D-alanyl-D-alanine synthetase (EC 6.3.2.10), encoded by WP_030200011.1.
- Undecaprenyl phosphate + UDP-N-acetylmuramoyl-L-alanyl-D-glutamyl-meso-2,6-diaminopimeloyl-D-alanyl-D-alanine => Undecaprenyl-diphospho-N-acetylmuramoyl-L-alanyl-D-glutamyl-meso-2,6-diaminopimeloyl-D-alanyl-D-alanine + UMP in the cytosol. Phospho-N-acetylmuramoyl-pentapeptide-transferase (meso-2,6-diaminopimelate) (EC 2.7.8.13), encoded by WP_030200009.1.
- UDP-N-acetyl-D-glucosamine + Undecaprenyl-diphospho-N-acetylmuramoyl-L-alanyl-D-glutamyl-meso-2,6-diaminopimeloyl-D-alanyl-D-alanine => H+ + Undecaprenyl-diphospho-N-acetylmuramoyl-(N-acetylglucosamine)-L-ala-D-glu-meso-2,6-diaminopimeloyl-D-ala-D-ala + UDP in the cytosol. UDP-N-acetylglucosamine-N-acetylmuramyl-(pentapeptide)pyrophosphoryl-undecaprenol N-acetylglucosamine transferase (EC 2.4.1.227), encoded by WP_030200003.1.
- Undecaprenyl-diphospho-N-acetylmuramoyl-(N-acetylglucosamine)-L-ala-D-glu-meso-2,6-diaminopimeloyl-D-ala-D-ala [cytosol] <=> Undecaprenyl-diphospho-N-acetylmuramoyl-(N-acetylglucosamine)-L-ala-D-glu-meso-2,6-diaminopimeloyl-D-ala-D-ala [extracellular space]. PBP substrate translocator, encoded by WP_030146113.1.
- ATP [cytosol] + Coenzyme A [cytosol] + Decanoate (n-C10:0) [periplasm] + H+ [periplasm] => AMP [cytosol] + Decanoyl-CoA (n-C10:0CoA) [cytosol] + H+ [cytosol] + Diphosphate [cytosol]. Fatty-acid-CoA ligase (decanoate transport via vectoral Co-A coupling), encoded by WP_030196771.1 or WP_030200922.1 or WP_052358611.1 or WP_081920347.1.
- Decanoyl-CoA (n-C10:0CoA) + H2O => Coenzyme A + Decanoate (n-C10:0) + H+ in the cytosol. Fatty-acid-CoA thioesterase (decanoate) (EC 3.1.2.2), encoded by WP_030202778.1.
- ATP [cytosol] + Coenzyme A [cytosol] + Dodecanoate (n-C12:0) [periplasm] + H+ [periplasm] => AMP [cytosol] + Dodecanoyl-CoA (n-C12:0CoA) [cytosol] + H+ [cytosol] + Diphosphate [cytosol]. Fatty-acid-CoA ligase (dodecanoate transport via vectoral Co-A coupling), encoded by WP_030196771.1 or WP_030200922.1 or WP_052358611.1 or WP_081920347.1.
- Dodecanoyl-CoA (n-C12:0CoA) + H2O => Coenzyme A + Dodecanoate (n-C12:0) + H+ in the cytosol. Fatty-acid-CoA thioesterase (dodecanoate) (EC 3.1.2.2), encoded by WP_030202778.1.
- ATP [cytosol] + Coenzyme A [cytosol] + H+ [periplasm] + Tetradecanoate (n-C14:0) [periplasm] => AMP [cytosol] + H+ [cytosol] + Diphosphate [cytosol] + Tetradecanoyl-CoA (n-C14:0CoA) [cytosol]. Fatty-acid-CoA ligase (tetradecanoate transport via vectoral Co-A coupling), encoded by WP_030196771.1 or WP_030200922.1 or WP_052358611.1 or WP_081920347.1.
- H2O + Tetradecanoyl-CoA (n-C14:0CoA) => Coenzyme A + H+ + Tetradecanoate (n-C14:0) in the cytosol. Fatty-acid-CoA thioesterase (tetradecanoate) (EC 3.1.2.2), encoded by WP_030202778.1 or WP_030202995.1.
- ATP [cytosol] + Coenzyme A [cytosol] + H+ [periplasm] + Tetradecenoate (n-C14:1) [periplasm] => AMP [cytosol] + H+ [cytosol] + Diphosphate [cytosol] + Tetradecenoyl-CoA (n-C14:1CoA) [cytosol]. Fatty-acid-CoA ligase (tetradecenoate transport via vectoral Co-A coupling), encoded by WP_030196771.1 or WP_030200922.1 or WP_052358611.1 or WP_081920347.1.
- H2O + Tetradecenoyl-CoA (n-C14:1CoA) => Coenzyme A + H+ + Tetradecenoate (n-C14:1) in the cytosol. Fatty-acid-CoA thioesterase (tetradecenoate), encoded by WP_030202778.1.
- ATP [cytosol] + Coenzyme A [cytosol] + H+ [periplasm] + Hexadecanoate (n-C16:0) [periplasm] => AMP [cytosol] + H+ [cytosol] + Palmitoyl-CoA (n-C16:0CoA) [cytosol] + Diphosphate [cytosol]. Fatty-acid-CoA ligase (hexadecanoate transport via vectoral Co-A coupling), encoded by WP_030196771.1 or WP_030200922.1 or WP_052358611.1 or WP_081920347.1.
- H2O + Palmitoyl-CoA (n-C16:0CoA) => Coenzyme A + H+ + Hexadecanoate (n-C16:0) in the cytosol. Fatty-acid-CoA thioesterase (hexadecanoate) (EC 3.1.2.22), encoded by WP_030202778.1 or WP_030202995.1.
- ATP [cytosol] + Coenzyme A [cytosol] + H+ [periplasm] + Hexadecenoate (n-C16:1) [periplasm] => AMP [cytosol] + H+ [cytosol] + Hexadecenoyl-CoA (n-C16:1CoA) [cytosol] + Diphosphate [cytosol]. Fatty-acid-CoA ligase (hexadecenoate transport via vectoral Co-A coupling), encoded by WP_030196771.1 or WP_030200922.1 or WP_052358611.1 or WP_081920347.1.
- H2O + Hexadecenoyl-CoA (n-C16:1CoA) => Coenzyme A + H+ + Hexadecenoate (n-C16:1) in the cytosol. Fatty-acid-CoA thioesterase (hexadecenoate), encoded by WP_030202778.1 or WP_030202995.1.
- ATP [cytosol] + Coenzyme A [cytosol] + H+ [periplasm] + Octadecanoate (n-C18:0) [periplasm] => AMP [cytosol] + H+ [cytosol] + Diphosphate [cytosol] + Stearoyl-CoA (n-C18:0CoA) [cytosol]. Fatty-acid-CoA ligase (octadecanoate transport via vectoral Co-A coupling), encoded by WP_030196771.1 or WP_030200922.1 or WP_052358611.1 or WP_081920347.1.
- H2O + Stearoyl-CoA (n-C18:0CoA) => Coenzyme A + H+ + Octadecanoate (n-C18:0) in the cytosol. Fatty-acid-CoA thioesterase (octadecanoate) (EC 3.1.2.2), encoded by WP_030202778.1.
- ATP [cytosol] + Coenzyme A [cytosol] + H+ [periplasm] + Octadecenoate (n-C18:1) [periplasm] => AMP [cytosol] + H+ [cytosol] + Octadecenoyl-CoA (n-C18:1CoA) [cytosol] + Diphosphate [cytosol]. Fatty-acid-CoA ligase (octadecenoate transport via vectoral Co-A coupling), encoded by WP_030196771.1 or WP_030200922.1 or WP_052358611.1 or WP_081920347.1.
- H2O + Octadecenoyl-CoA (n-C18:1CoA) => Coenzyme A + H+ + Octadecenoate (n-C18:1) in the cytosol. Fatty-acid-CoA thioesterase (octadecenoate), encoded by WP_030202778.1.
- ATP [cytosol] + Coenzyme A [cytosol] + H+ [periplasm] + Hexanoate (n-C6:0) [periplasm] => AMP [cytosol] + H+ [cytosol] + Hexanoyl-CoA (n-C6:0CoA) [cytosol] + Diphosphate [cytosol]. Fatty-acid-CoA ligase (hexanoate transport via vectoral Co-A coupling), encoded by WP_030196771.1 or WP_030200922.1 or WP_052358611.1 or WP_081920347.1.
- H2O + Hexanoyl-CoA (n-C6:0CoA) => Coenzyme A + H+ + Hexanoate (n-C6:0) in the cytosol. Fatty-acid-CoA thioesterase (hexanoate), encoded by WP_030202778.1.
- ATP [cytosol] + Coenzyme A [cytosol] + H+ [periplasm] + Octanoate (n-C8:0) [periplasm] => AMP [cytosol] + H+ [cytosol] + Octanoyl-CoA (n-C8:0CoA) [cytosol] + Diphosphate [cytosol]. Fatty-acid-CoA ligase (octanoate transport via vectoral Co-A coupling), encoded by WP_030196771.1 or WP_030200922.1 or WP_052358611.1 or WP_081920347.1.
- H2O + Octanoyl-CoA (n-C8:0CoA) => Coenzyme A + H+ + Octanoate (n-C8:0) in the cytosol. Fatty-acid-CoA thioesterase (octanoate), encoded by WP_030202778.1.
- Acetyl-CoA + D-Glucosamine 1-phosphate => N-Acetyl-D-glucosamine 1-phosphate + Coenzyme A + H+ in the cytosol. Glucosamine-1-phosphate N-acetyltransferase (EC 2.3.1.157), encoded by WP_030196374.1 or WP_030203106.1.
- N-Acetyl-D-glucosamine 1-phosphate + H+ + UTP => Diphosphate + UDP-N-acetyl-D-glucosamine in the cytosol. UDP-N-acetylglucosamine diphosphorylase (EC 2.7.7.23), encoded by WP_030196374.1 or WP_030203106.1.
- Phosphoenolpyruvate + UDP-N-acetyl-D-glucosamine => Phosphate + UDP-N-acetyl-3-O-(1-carboxyvinyl)-D-glucosamine in the cytosol. UDP-N-acetylglucosamine 1-carboxyvinyltransferase (EC 2.5.1.7), encoded by WP_030146221.1 or WP_030194953.1.
- H+ + Nicotinamide adenine dinucleotide phosphate - reduced + UDP-N-acetyl-3-O-(1-carboxyvinyl)-D-glucosamine => Nicotinamide adenine dinucleotide phosphate + UDP-N-acetylmuramate in the cytosol. UDP-N-acetylenolpyruvoylglucosamine reductase (EC 1.3.1.98), encoded by WP_030194082.1.
- L-Alanine + ATP + UDP-N-acetylmuramate => ADP + H+ + Phosphate + UDP-N-acetylmuramoyl-L-alanine in the cytosol. UDP-N-acetylmuramoyl-L-alanine synthetase (EC 6.3.2.8), encoded by WP_030200001.1.
- ATP + D-Glutamate + UDP-N-acetylmuramoyl-L-alanine => ADP + H+ + Phosphate + UDP-N-acetylmuramoyl-L-alanyl-D-glutamate in the cytosol. UDP-N-acetylmuramoyl-L-alanyl-D-glutamate synthetase (EC 6.3.2.9), encoded by WP_030200007.1.
- Meso-2,6-Diaminoheptanedioate + ATP + UDP-N-acetylmuramoyl-L-alanyl-D-glutamate => ADP + H+ + Phosphate + UDP-N-acetylmuramoyl-L-alanyl-D-gamma-glutamyl-meso-2,6-diaminopimelate in the cytosol. UDP-N-acetylmuramoyl-L-alanyl-D-glutamyl-meso-2,6-diaminopimelate synthetase (EC 6.3.2.13), encoded by WP_081920549.1.
- CTP + D-Glucose 1-phosphate + H+ <=> Diphosphate + CDP-glucose in the cytosol. Alpha-D-glucose cytidylyltransferase (EC 2.7.7.33), no gene assigned.
- CDP-glucose => H2O + CDP-4-dehydro-6-deoxy-D-glucose in the cytosol. CDP glucose 4 6 dehydratase (EC 4.2.1.45), no gene assigned.
- H+ + Nicotinamide adenine dinucleotide - reduced + CDP-4-dehydro-6-deoxy-D-glucose => H2O + Nicotinamide adenine dinucleotide + CDP-4-dehydro-3-6-dideoxy-D-glucose in the cytosol. CDP 4 dehydro 6 deoxyglucose reductase, no gene assigned.
- H+ + Nicotinamide adenine dinucleotide - reduced + CDP-4-dehydro-3-6-dideoxy-D-glucose => Nicotinamide adenine dinucleotide + CDP-abequose in the cytosol. CDP abequose synthase, no gene assigned.
- CDP-abequose + Undecaprenyl diphosphate galactose-rhamnose-mannose => CDP + H+ + Undecaprenyl diphosphate galactose-rhamnose-mannose-abequose in the cytosol. Abequosyl transferase, no gene assigned.
- Acetyl-CoA + Undecaprenyl diphosphate galactose-rhamnose-mannose-abequose => Coenzyme A + Undecaprenyl diphosphate galactose-rhamnose-mannose-abequose-acetyl in the cytosol. O-antigen Acetyl-Transferase, no gene assigned.
- DTTP + D-Glucose 1-phosphate + H+ => DTDPglucose + Diphosphate in the cytosol. Glucose-1-phosphate thymidylyltransferase (EC 2.7.7.24), encoded by WP_030203369.1 or WP_052359000.1.
- DTDPglucose => DTDP-4-dehydro-6-deoxy-D-glucose + H2O in the cytosol. DTDPglucose 4,6-dehydratase (EC 4.2.1.46), encoded by WP_030203050.1 or WP_030203382.1 or WP_081920292.1 or WP_081920658.1.
- DTDP-4-dehydro-6-deoxy-D-glucose => DTDP-4-dehydro-6-deoxy-L-mannose in the cytosol. DTDP-4-dehydrorhamnose 3,5-epimerase (EC 5.1.3.13), encoded by WP_030203366.1.
- DTDP-4-dehydro-6-deoxy-L-mannose + H+ + Nicotinamide adenine dinucleotide phosphate - reduced => DTDP-L-rhamnose + Nicotinamide adenine dinucleotide phosphate in the cytosol. DTDP-4-dehydrorhamnose reductase (EC 1.1.1.133), encoded by WP_030203384.1.
- DTDP-L-rhamnose + Undecaprenyl diphosphate galactose => DTDP + H+ + Undecaprenyl diphosphate galactose-rhamnose in the cytosol. Rhamnosyl transferase, no gene assigned.
- GDP-D-mannose + Undecaprenyl diphosphate galactose-rhamnose => GDP + H+ + Undecaprenyl diphosphate galactose-rhamnose-mannose in the cytosol. Mannosyl transferase, no gene assigned.
- D-Glucose 1-phosphate + H+ + UTP => Diphosphate + UDPglucose in the cytosol. UTP-glucose-1-phosphate uridylyltransferase (irreversible) (EC 2.7.7.9), encoded by WP_030196227.1.
- H2O + 2 Nicotinamide adenine dinucleotide + UDPglucose => 3 H+ + 2 Nicotinamide adenine dinucleotide - reduced + UDP-D-glucuronate in the cytosol. UDPglucose 6-dehydrogenase (EC 1.1.1.22), encoded by WP_030203380.1 or WP_030203392.1.
- D-Fructose 6-phosphate + L-Glutamine => D-Glucosamine 6-phosphate + L-Glutamate in the cytosol. Glutamine-fructose-6-phosphate transaminase (EC 2.6.1.16), encoded by WP_030196641.1 or WP_030197336.1.
- D-Glucosamine 1-phosphate <=> D-Glucosamine 6-phosphate in the cytosol. Phosphoglucosamine mutase (EC 5.4.2.10), no gene assigned.
- D-Glutamate <=> L-Glutamate in the cytosol. Glutamate racemase (EC 5.1.1.3), encoded by WP_081920661.1.
- H2O + 1D-myo-Inositol 1-phosphate => Myo-Inositol + Phosphate in the cytosol. Myo-inositol 1-phosphatase (EC 3.1.3.25), encoded by WP_030146253.1 or WP_030194676.1 or WP_030198453.1.
- H2O + Undecaprenyl diphosphate => H+ + Phosphate + Undecaprenyl phosphate in the cytosol. Undecaprenyl-diphosphatase, encoded by WP_030146029.1.
- 2 H+ + Undecaprenyl phosphate + UDPgalactose => UMP + Undecaprenyl diphosphate galactose in the cytosol. Undecaprenol-phosphate galactosephosphotransferase, no gene assigned.
- GDP-D-mannose + H2O => GMP + 2 H+ + D-Mannose 1-phosphate in the cytosol. GDP-mannose phyrophosphatase (EC 3.6.1.21), no gene assigned.
- GDP + H+ + D-Mannose 1-phosphate => GDP-D-mannose + Phosphate in the cytosol. Mannose-1-phosphate guanylyltransferase (GDP) (EC 2.7.7.22), encoded by WP_030203267.1 or WP_081920522.1.

Genes: WP_030146174.1, WP_030193795.1, WP_030197944.1, WP_030198569.1, WP_043416868.1, WP_081920296.1, WP_030146441.1, WP_030146596.1, WP_030146700.1, WP_030202778.1, WP_030202995.1, WP_030196771.1, WP_030200922.1, WP_052358611.1, WP_081920347.1, WP_030196374.1, WP_030203106.1, WP_030203369.1, WP_052359000.1, WP_030196227.1, WP_030196641.1, WP_030197336.1, WP_081920661.1, WP_030203267.1, WP_081920522.1, WP_030146253.1, WP_030194676.1, WP_030198453.1, WP_030200009.1, WP_030203366.1, WP_030203384.1, WP_030203050.1, WP_030203382.1, WP_081920292.1, WP_081920658.1, WP_081920549.1, WP_030146113.1, WP_030146221.1, WP_030194953.1, WP_030200003.1, WP_030200007.1, WP_030200001.1, WP_030194082.1, WP_030146029.1, WP_030203380.1, WP_030203392.1, WP_030200011.1